filtered-Reactions.tbl (DriesClose/Validation-PaRMMoSaHN): thymine degradation
Organism: an organism or community that the file does not name
6 reactions and 4 genes.

1. 5,6-Dihydrouracil:NADP+ oxidoreductase, EC 1.3.1.2
   NADP + Hydrouracil <-> H+ + NADPH + Uracil  (cytosol)
   Genes: BPNJPA_04975 or BPNJPA_09005 or BPNJPA_14565
   KEGG R00978; MetaNetX MNXR97814

2. 5,6-Dihydrothymine:NADP+ oxidoreductase, EC 1.3.1.2
   NADP + Dihydrothymine <-> H+ + NADPH + Thymine  (cytosol)
   Genes: BPNJPA_04975 or BPNJPA_09005 or BPNJPA_14565
   MetaNetX MNXR97815

3. 5,6-Dihydrouracil amidohydrolase, EC 3.5.2.2
   H2O + Hydrouracil -> H+ + 3-Ureidopropanoate  (cytosol)
   Genes: BPNJPA_03360
   KEGG R02269; MetaNetX MNXR97432

4. 5,6-Dihydrothymine amidohydrolase, EC 3.5.2.2
   H2O + Dihydrothymine <-> H+ + 3-Ureidoisobutyrate  (cytosol)
   Genes: BPNJPA_03360

5. 5,6-dihydro-5-fluorouracil:NADP+ 5-oxidoreductase, EC 1.3.1.2
   H+ + NADPH + 5-FU <-> NADP + 5-Fluorodihydrouracil  (cytosol)
   Genes: BPNJPA_04975 or BPNJPA_09005 or BPNJPA_14565
   KEGG R08226; MetaNetX MNXR95070

6. 5,6-dihydro-5-fluorouracil amidohydrolase, EC 3.5.2.2
   H2O + 5-Fluorodihydrouracil <-> H+ + 2-Fluoro-3-ureidopropionic acid  (cytosol)
   Genes: BPNJPA_03360
   KEGG R08227; MetaNetX MNXR95055